Metabolic pathways - Sinorhizobium sojae (part 6 of 10)
KEGG pathway esj01100
Organism: Sinorhizobium sojae (Prokaryotes > Bacteria > Alphaproteobacteria > Sinorhizobium)
Derived from the reference map by orthology, which does not show that the pathway is active here.

## Purine degradation, xanthine => urea (module M00546, partly present)
4. 5-Hydroxy-2-oxo-4-ureido-2,5-dihydro-1H-imidazole-5-carboxylate <=> (S)-Allantoin. 5-Hydroxy-2-oxo-4-ureido-2,5-dihydro-1H-imidazole-5-carboxylate <=> (S)-Allantoin + CO2 (R06604, EC 4.1.1.97). Catalysed by 2-oxo-4-hydroxy-4-carboxy-5-ureidoimidazoline decarboxylase: SJ05684_c24750.
5. (S)-Allantoin <=> Allantoate. (S)-Allantoin + H2O <=> Allantoate (R02425, EC 3.5.2.5). Catalysed by allantoinase: SJ05684_b46620, SJ05684_c24760.
6. Allantoate <=> Urea. Reaction R02422. No gene is listed for this step.

## Fatty acid biosynthesis, initiation (module M00082, partly present)
1. Acetyl-CoA <=> Malonyl-CoA. ATP + Acetyl-CoA + HCO3- <=> ADP + Orthophosphate + Malonyl-CoA (R00742, EC 6.4.1.2). Catalysed by acetyl-CoA carboxylase, biotin carboxylase subunit: SJ05684_b54500, SJ05684_c09840; acetyl-CoA carboxylase biotin carboxyl carrier protein: SJ05684_b54510, SJ05684_c09850; acetyl-CoA/propionyl-CoA/long-chain acyl-CoA carboxylase, biotin carboxylase, biotin carboxyl carrier protein: SJ05684_b56430.
2. Malonyl-CoA <=> Malonyl-[acyl-carrier protein]. Malonyl-CoA + Acyl-carrier protein <=> CoA + Malonyl-[acyl-carrier protein] (R01626, EC 2.3.1.39). Catalysed by [acyl-carrier-protein] S-malonyltransferase: SJ05684_c07850.
3. From the substrate of step 1: Acetyl-CoA <=> Acetyl-[acyl-carrier protein]. Reaction R01624. No gene is listed for this step.
4. Acetyl-[acyl-carrier protein] + Malonyl-[acyl-carrier protein] <=> Acetoacetyl-[acp]. Reaction R04355 (SJ05684_c35810, SJ05684_c07880, SJ05684_c17730, SJ05684_c19260, SJ05684_c19270), as in step 1 of module M00083.
Alternative to steps 3-4: Acetyl-CoA + Malonyl-[acyl-carrier protein] <=> Acetoacetyl-[acp]. Acetyl-CoA + Malonyl-[acyl-carrier protein] <=> Acetoacetyl-[acp] + CoA + CO2 (R10707, EC 2.3.1.180). Catalysed by 3-oxoacyl-[acyl-carrier-protein] synthase III: SJ05684_b48640, SJ05684_c08730.

## GABA biosynthesis, prokaryotes, putrescine => GABA (module M00136, partly present)
1. Putrescine <=> gamma-L-Glutamylputrescine. Reaction R07414. No gene is listed for this step.
2. gamma-L-Glutamylputrescine <=> gamma-Glutamyl-gamma-aminobutyraldehyde. gamma-L-Glutamylputrescine + H2O + Oxygen <=> gamma-Glutamyl-gamma-aminobutyraldehyde + Ammonia + Hydrogen peroxide (R07415, EC 1.4.3.-). Catalysed by gamma-glutamylputrescine oxidase: SJ05684_b43030, SJ05684_c02970, SJ05684_c26010.
3. gamma-Glutamyl-gamma-aminobutyraldehyde <=> 4-(L-gamma-Glutamylamino)butanoate. gamma-Glutamyl-gamma-aminobutyraldehyde + NAD+ + H2O <=> 4-(L-gamma-Glutamylamino)butanoate + NADH + H+ (R07417, EC 1.2.1.99). Catalysed by 4-(gamma-glutamylamino)butanal dehydrogenase: SJ05684_b51370. Alternatively: gamma-Glutamyl-gamma-aminobutyraldehyde + NADP+ + H2O <=> 4-(L-gamma-Glutamylamino)butanoate + NADPH + H+ (R07418, EC 1.2.1.99). Catalysed by 4-(gamma-glutamylamino)butanal dehydrogenase: SJ05684_b51370.
4. 4-(L-gamma-Glutamylamino)butanoate <=> 4-Aminobutanoate. Reaction R07419. No gene is listed for this step.

## CMP-KDO biosynthesis, ribulose-5P => CMP-KDO (module M00063, partly present)
1. D-Ribulose 5-phosphate <=> D-Arabinose 5-phosphate. D-Arabinose 5-phosphate <=> D-Ribulose 5-phosphate (R01530, EC 5.3.1.13). Catalysed by arabinose-5-phosphate isomerase: SJ05684_b52750, SJ05684_c01840.
2. D-Arabinose 5-phosphate <=> 3-Deoxy-D-manno-octulosonate 8-phosphate. 3-Deoxy-D-manno-octulosonate 8-phosphate + Orthophosphate <=> Phosphoenolpyruvate + D-Arabinose 5-phosphate + H2O (R03254, EC 2.5.1.55). Catalysed by 2-dehydro-3-deoxyphosphooctonate aldolase (KDO 8-P synthase): SJ05684_c12850.
3. 3-Deoxy-D-manno-octulosonate 8-phosphate <=> 3-Deoxy-D-manno-octulosonate. Reaction R03350. No gene is listed for this step.
4. 3-Deoxy-D-manno-octulosonate <=> CMP-3-deoxy-D-manno-octulosonate. CTP + 3-Deoxy-D-manno-octulosonate <=> Diphosphate + CMP-3-deoxy-D-manno-octulosonate (R03351, EC 2.7.7.38). Catalysed by 3-deoxy-manno-octulosonate cytidylyltransferase (CMP-KDO synthetase): SJ05684_c35590.

## Pantothenate biosynthesis, valine/L-aspartate => pantothenate (module M00119, partly present)
1. L-Valine <=> 3-Methyl-2-oxobutanoic acid. Reaction R01214 (SJ05684_c05950, SJ05684_c35570), as in step 5 of module M00019.
2. 3-Methyl-2-oxobutanoic acid <=> 2-Dehydropantoate. 5,10-Methylenetetrahydrofolate + 3-Methyl-2-oxobutanoic acid + H2O <=> Tetrahydrofolate + 2-Dehydropantoate (R01226, EC 2.1.2.11). Catalysed by 3-methyl-2-oxobutanoate hydroxymethyltransferase: SJ05684_b56500, SJ05684_c22440.
3. 2-Dehydropantoate <=> (R)-Pantoate. Reaction R02472. No gene is listed for this step.
4. New starting compound: L-Aspartate <=> beta-Alanine. Reaction R00489. No gene is listed for this step.
5. (R)-Pantoate + beta-Alanine <=> Pantothenate. ATP + (R)-Pantoate + beta-Alanine <=> AMP + Diphosphate + Pantothenate (R02473, EC 6.3.2.1). Catalysed by pantoate--beta-alanine ligase: SJ05684_c22450.

## Isoleucine biosynthesis, pyruvate => 2-oxobutanoate (module M00535, partly present)
1. Pyruvate <=> (R)-2-Methylmalate. Reaction R07399. No gene is listed for this step.
2. (R)-2-Methylmalate <=> 2-Methylmaleate. (R)-2-Methylmalate <=> 2-Methylmaleate + H2O (R03896, EC 4.2.1.35). Catalysed by 3-isopropylmalate/(R)-2-methylmalate dehydratase large subunit: SJ05684_c31610; 3-isopropylmalate/(R)-2-methylmalate dehydratase small subunit: SJ05684_c31930.
3. 2-Methylmaleate <=> D-erythro-3-Methylmalate. 2-Methylmaleate + H2O <=> D-erythro-3-Methylmalate (R03898, EC 4.2.1.35). Catalysed by 3-isopropylmalate/(R)-2-methylmalate dehydratase large subunit: SJ05684_c31610; 3-isopropylmalate/(R)-2-methylmalate dehydratase small subunit: SJ05684_c31930.
4. D-erythro-3-Methylmalate <=> 2-Oxobutanoate. 2-Oxobutanoate + CO2 + NADH + H+ <=> D-erythro-3-Methylmalate + NAD+ (R00994, EC 1.1.1.85). Catalysed by 3-isopropylmalate dehydrogenase: SJ05684_c33360.

## Hydroxyproline degradation, trans-4-hydroxy-L-proline => 2-oxoglutarate (module M00948, partly present)
1. Hydroxyproline <=> cis-4-Hydroxy-D-proline (R03296, EC 5.1.1.8). Catalysed by 4-hydroxyproline epimerase: SJ05684_b60020.
2. cis-4-Hydroxy-D-proline <=> 1-Pyrroline-4-hydroxy-2-carboxylate. Reaction R11428. No gene is listed for this step.
3. 1-Pyrroline-4-hydroxy-2-carboxylate <=> 2,5-Dioxopentanoate. 1-Pyrroline-4-hydroxy-2-carboxylate + H2O <=> 2,5-Dioxopentanoate + Ammonia (R02280, EC 3.5.4.22). Catalysed by 1-pyrroline-4-hydroxy-2-carboxylate deaminase: SJ05684_b60040.
4. 2,5-Dioxopentanoate <=> 2-Oxoglutarate. 2,5-Dioxopentanoate + NADP+ + H2O <=> 2-Oxoglutarate + NADPH + H+ (R00264, EC 1.2.1.3). Catalysed by aldehyde dehydrogenase (NAD+): SJ05684_b46980, SJ05684_b49400, SJ05684_b54640, SJ05684_c25990.

## Thiamine salvage pathway, HMP/HET => TMP (module M00899, partly present)
1. 5-(2-Hydroxyethyl)-4-methylthiazole <=> 4-Methyl-5-(2-phosphooxyethyl)thiazole. Reaction R04448. No gene is listed for this step.
2. New starting compound: 4-Amino-5-hydroxymethyl-2-methylpyrimidine <=> 4-Amino-2-methyl-5-(phosphooxymethyl)pyrimidine. ATP + 4-Amino-5-hydroxymethyl-2-methylpyrimidine <=> ADP + 4-Amino-2-methyl-5-(phosphooxymethyl)pyrimidine (R03471, EC 2.7.1.49). Catalysed by hydroxymethylpyrimidine/phosphomethylpyrimidine kinase: SJ05684_b48220.
3. 4-Amino-2-methyl-5-(phosphooxymethyl)pyrimidine <=> 4-Amino-5-hydroxymethyl-2-methylpyrimidine diphosphate. Reaction R04509 (SJ05684_b48220), as in step 7 of module M00895.
4. 4-Amino-5-hydroxymethyl-2-methylpyrimidine diphosphate + 4-Methyl-5-(2-phosphooxyethyl)thiazole <=> Thiamin monophosphate. 4-Amino-5-hydroxymethyl-2-methylpyrimidine diphosphate + 4-Methyl-5-(2-phosphooxyethyl)thiazole <=> Diphosphate + Thiamin monophosphate (R03223, EC 2.5.1.3). Catalysed by thiamine-phosphate pyrophosphorylase: SJ05684_b42650, SJ05684_c28020.

## CDP-Tyv biosynthesis, Glc-1P => CDP-Par => CDP-Tyv (module M01029, partly present)
1. D-Glucose 1-phosphate <=> CDP-glucose. CTP + D-Glucose 1-phosphate <=> Diphosphate + CDP-glucose (R00956, EC 2.7.7.33). Catalysed by glucose-1-phosphate cytidylyltransferase: SJ05684_c20180.
2. CDP-glucose <=> CDP-4-dehydro-6-deoxy-D-glucose. CDP-glucose <=> CDP-4-dehydro-6-deoxy-D-glucose + H2O (R02426, EC 4.2.1.45). Catalysed by CDP-glucose 4,6-dehydratase: SJ05684_c20190.
3. CDP-4-dehydro-6-deoxy-D-glucose <=> CDP-4-dehydro-3,6-dideoxy-D-glucose. Reaction R03391 or R03392. No gene is listed for this step.
4. CDP-4-dehydro-3,6-dideoxy-D-glucose <=> CDP-3,6-dideoxy-D-glucose. Reaction R04265. No gene is listed for this step.
5. CDP-3,6-dideoxy-D-glucose <=> CDP-3,6-dideoxy-D-mannose (R04266, EC 5.1.3.10). Catalysed by CDP-paratose 2-epimerase: SJ05684_b50780.

## UDP-MurNAc biosynthesis, anhMurNAc => UDP-MurNAc (module M00996, partly present)
1. 1,6-Anhydro-N-acetyl-beta-muramate <=> N-Acetylmuramic acid 6-phosphate. ATP + 1,6-Anhydro-N-acetyl-beta-muramate + H2O <=> ADP + N-Acetylmuramic acid 6-phosphate (R12755, EC 2.7.1.170). Catalysed by anhydro-N-acetylmuramic acid kinase: SJ05684_c16110.
2. N-Acetylmuramic acid 6-phosphate <=> N-Acetylmuramate. Reaction R11785. No gene is listed for this step.
3. N-Acetylmuramate <=> N-Acetylmuramic acid alpha-1-phosphate. N-Acetylmuramate + ATP <=> N-Acetylmuramic acid alpha-1-phosphate + ADP (R11024, EC 2.7.1.221). Catalysed by N-acetylmuramate 1-kinase: SJ05684_c34060.
4. N-Acetylmuramic acid alpha-1-phosphate <=> UDP-N-acetylmuramate. N-Acetylmuramic acid alpha-1-phosphate + UTP <=> UDP-N-acetylmuramate + Diphosphate (R11025, EC 2.7.7.99). Catalysed by N-acetyl-alpha-D-muramate 1-phosphate uridylyltransferase: SJ05684_c34050.

## Glycogen degradation, glycogen => glucose-6P (module M00855, partly present)
1. Starch <=> D-Glucose 1-phosphate. Starch + Orthophosphate <=> Amylose + D-Glucose 1-phosphate (R02111, EC 2.4.1.1). Catalysed by glycogen phosphorylase: SJ05684_c28620; glycogen debranching enzyme: SJ05684_c28680.
2. D-Glucose 1-phosphate <=> D-Glucose 6-phosphate (R08639, EC 5.4.2.2). Catalysed by phosphoglucomutase: SJ05684_c28660.

## Dimethylsulfoniopropionate (DMSP) degradation, demethylation pathway, DMSP => methanethiol (module M00990, partly present)
1. S,S-Dimethyl-beta-propiothetin <=> 3-(Methylthio)propanoate. Reaction R10333. No gene is listed for this step.
2. 3-(Methylthio)propanoate <=> 3-(Methylthio)propanoyl-CoA. Reaction R10820. No gene is listed for this step.
3. 3-(Methylthio)propanoyl-CoA <=> 3-(Methylthio)acryloyl-CoA. 3-(Methylthio)propanoyl-CoA + Acceptor <=> 3-(Methylthio)acryloyl-CoA + Reduced acceptor (R11130, EC 1.3.99.41). Catalysed by 3-(methylsulfanyl)propanoyl-CoA dehydrogenase: SJ05684_c01410, SJ05684_c04720.
4. 3-(Methylthio)acryloyl-CoA <=> Methanethiol + Acetaldehyde. 3-(Methylthio)acryloyl-CoA + 2 H2O <=> Acetaldehyde + Methanethiol + CoA + CO2 (R10936, EC 4.2.1.155). Catalysed by (methylthio)acryloyl-CoA hydratase: SJ05684_b59780.

## Further reactions
3-Hydroxypropionyl-CoA <=> Propenoyl-CoA. 3-Hydroxypropionyl-CoA <=> Propenoyl-CoA + H2O (R03045, EC 4.2.1.17). Catalysed by enoyl-CoA hydratase: SJ05684_c37040; 3-hydroxyacyl-CoA dehydrogenase / enoyl-CoA hydratase / 3-hydroxybutyryl-CoA epimerase: SJ05684_b46710, SJ05684_c01390.
(3S)-Citramalyl-CoA <=> Acetyl-CoA + Pyruvate (R00237, EC 4.1.3.25). Catalysed by malyl-CoA/(S)-citramalyl-CoA lyase: SJ05684_b48780.
Catechol <=> 2-Hydroxymuconate semialdehyde. Catechol + Oxygen <=> 2-Hydroxymuconate semialdehyde (R00816, EC 1.13.11.2). Catalysed by catechol 2,3-dioxygenase: SJ05684_c06120.
4-Methylcatechol <=> 2-Hydroxy-5-methyl-cis,cis-muconic semialdehyde. 4-Methylcatechol + Oxygen <=> 2-Hydroxy-5-methyl-cis,cis-muconic semialdehyde (R05295, EC 1.13.11.2). Catalysed by catechol 2,3-dioxygenase: SJ05684_c06120.
3-Oxo-OPC8-CoA <=> OPC6-CoA. OPC6-CoA + Acetyl-CoA <=> CoA + 3-Oxo-OPC8-CoA (R07891, EC 2.3.1.16). Catalysed by acetyl-CoA acyltransferase: SJ05684_b43650.
3-Oxo-OPC6-CoA <=> OPC4-CoA. OPC4-CoA + Acetyl-CoA <=> CoA + 3-Oxo-OPC6-CoA (R07895, EC 2.3.1.16). Catalysed by acetyl-CoA acyltransferase: SJ05684_b43650.
3-Oxo-OPC4-CoA <=> (+)-7-Isojasmonic acid CoA. (+)-7-Isojasmonic acid CoA + Acetyl-CoA <=> CoA + 3-Oxo-OPC4-CoA (R07899, EC 2.3.1.16). Catalysed by acetyl-CoA acyltransferase: SJ05684_b43650.
2-Oxoglutarate <=> L-Glutamate. L-Glutamate + NADP+ + H2O <=> 2-Oxoglutarate + Ammonia + NADPH + H+ (R00248, EC 1.4.1.13). Catalysed by glutamate synthase (NADPH) large chain: SJ05684_c28360; glutamate synthase (NADPH) small chain: SJ05684_c28350.
5'-Methylthioadenosine <=> 5-Methylthio-D-ribose. 5'-Methylthioadenosine + H2O <=> Adenine + 5-Methylthio-D-ribose (R01401, EC 3.2.2.9). Catalysed by adenosylhomocysteine nucleosidase: SJ05684_c36500.
5'-Methylthioadenosine <=> S-Methyl-5-thio-D-ribose 1-phosphate. 5'-Methylthioadenosine + Orthophosphate <=> Adenine + S-Methyl-5-thio-D-ribose 1-phosphate (R01402, EC 2.4.2.28). Catalysed by purine-nucleoside/S-methyl-5'-thioadenosine phosphorylase / adenosine deaminase: SJ05684_c23850.
4-Methylthio-2-oxobutanoic acid <=> L-Methionine. 4-Methylthio-2-oxobutanoic acid + L-Glutamate <=> L-Methionine + 2-Oxoglutarate (R07396, EC 2.6.1.57). Catalysed by aromatic-amino-acid transaminase: SJ05684_c36290.
Geranylgeranyl diphosphate <=> Prephytoene diphosphate. 2 Geranylgeranyl diphosphate <=> Diphosphate + Prephytoene diphosphate (R02065, EC 2.5.1.32). Catalysed by 15-cis-phytoene synthase: SJ05684_c13900.
Prephytoene diphosphate <=> 15-cis-Phytoene. Prephytoene diphosphate <=> Diphosphate + 15-cis-Phytoene (R04218, EC 2.5.1.32). Catalysed by 15-cis-phytoene synthase: SJ05684_c13900.
(5S,6S)-6-Amino-5-hydroxycyclohexa-1,3-diene-1-carboxylate <=> (1R,6S)-6-Amino-5-oxocyclohex-2-ene-1-carboxylate (R09707, EC 5.3.3.17). Catalysed by trans-2,3-dihydro-3-hydroxyanthranilate isomerase: SJ05684_c20640, SJ05684_c27880.
5-Oxopentanoate <=> Glutarate. 5-Oxopentanoate + NAD+ + H2O <=> Glutarate + NADH + H+ (R02401, EC 1.2.1.20). Catalysed by succinate-semialdehyde dehydrogenase / glutarate-semialdehyde dehydrogenase: SJ05684_b49380, SJ05684_b51940, SJ05684_b52410, SJ05684_b53440, SJ05684_c33820.
(S)-2-Hydroxyglutarate <=> 2-Oxoglutarate. (S)-2-Hydroxyglutarate + Quinone <=> 2-Oxoglutarate + Hydroquinone (R12217, EC 1.1.5.13). Catalysed by (S)-2-hydroxyglutarate dehydrogenase: SJ05684_b60060.
Glutaryl-CoA <=> Crotonoyl-CoA. Glutaryl-CoA + Electron-transferring flavoprotein <=> Crotonoyl-CoA + Reduced electron-transferring flavoprotein + CO2 (R02488, EC 1.3.8.6). Catalysed by glutaryl-CoA dehydrogenase: SJ05684_b58320.
D-Lysine <=> 6-Amino-2-oxohexanoate (R13034). Catalysed by D-lysine oxidase: SJ05684_c03400.
L-Pipecolate <=> (S)-2,3,4,5-Tetrahydropyridine-2-carboxylate. (S)-2,3,4,5-Tetrahydropyridine-2-carboxylate <=> L-Pipecolate (R08414). Catalysed by L-pipecolate oxidase: SJ05684_c22960.
2-Oxoadipate <=> (R)-2-Hydroxyglutarate. 2-Oxoadipate + Oxygen <=> (R)-2-Hydroxyglutarate + CO2 (R13011, EC 1.13.11.93). Catalysed by 2-oxoadipate dioxygenase/decarboxylase: SJ05684_c33140.
alpha-D-Glucose 6-phosphate <=> beta-D-Glucose 6-phosphate (R02739, EC 5.3.1.9). Catalysed by glucose-6-phosphate isomerase: SJ05684_c01020.
Demethylmenaquinol <=> Menaquinol. Demethylmenaquinol + S-Adenosyl-L-methionine <=> Menaquinol + S-Adenosyl-L-homocysteine (R09736, EC 2.1.1.163). Catalysed by demethylmenaquinone methyltransferase / 2-methoxy-6-polyprenyl-1,4-benzoquinol methylase: SJ05684_c37010.
D-Xylulose <=> D-Xylulose 5-phosphate. ATP + D-Xylulose <=> ADP + D-Xylulose 5-phosphate (R01639, EC 2.7.1.17). Catalysed by xylulokinase: SJ05684_c29090.
trans-Cinnamate <=> cis-3-(3-Carboxyethenyl)-3,5-cyclohexadiene-1,2-diol. trans-Cinnamate + Oxygen + NADH + H+ <=> cis-3-(3-Carboxyethenyl)-3,5-cyclohexadiene-1,2-diol + NAD+ (R06783, EC 1.14.12.19). Catalysed by 3-phenylpropionate/trans-cinnamate dioxygenase ferredoxin reductase component: SJ05684_b55010, SJ05684_b56510, SJ05684_b58350, SJ05684_c03910, SJ05684_c34510; 3-phenylpropionate/trans-cinnamate dioxygenase ferredoxin component: SJ05684_b56520.
trans-3-Hydroxycinnamate <=> trans-2,3-Dihydroxycinnamate. trans-3-Hydroxycinnamate + Oxygen + NADH + H+ <=> trans-2,3-Dihydroxycinnamate + H2O + NAD+ (R06787, EC 1.14.13.127). Catalysed by 3-(3-hydroxy-phenyl)propionate hydroxylase: SJ05684_b58390.
Coproporphyrin III <=> Fe-coproporphyrin III. Fe-coproporphyrin III + 2 H+ <=> Coproporphyrin III + Fe2+ (R11329, EC 4.99.1.9). Catalysed by protoporphyrin/coproporphyrin ferrochelatase: SJ05684_c28260.
(2S,3R)-3-Hydroxybutane-1,2,3-tricarboxylate <=> Succinate. (2S,3R)-3-Hydroxybutane-1,2,3-tricarboxylate <=> Pyruvate + Succinate (R00409, EC 4.1.3.30). Catalysed by isocitrate/methylisocitrate lyase: SJ05684_c03070.
L-Galactose <=> L-Galactono-1,4-lactone. L-Galactose + NAD+ <=> L-Galactono-1,4-lactone + NADH + H+ (R07675, EC 1.1.1.122). Catalysed by D-threo-aldose 1-dehydrogenase: SJ05684_c33870.
Oxaloacetate <=> L-Aspartate. L-Aspartate + 2-Oxoglutarate <=> Oxaloacetate + L-Glutamate (R00355, EC 2.6.1.1). Catalysed by aspartate aminotransferase: SJ05684_c23620, SJ05684_c33170.
Glycine <=> 5-Aminolevulinate. Succinyl-CoA + Glycine <=> 5-Aminolevulinate + CoA + CO2 (R00830, EC 2.3.1.37). Catalysed by 5-aminolevulinate synthase: SJ05684_c30760.
Sirohydrochlorin <=> Siroheme. Siroheme + 2 H+ <=> Fe2+ + Sirohydrochlorin (R02864, EC 4.99.1.4). Catalysed by uroporphyrin-III C-methyltransferase / precorrin-2 dehydrogenase / sirohydrochlorin ferrochelatase: SJ05684_b45940, SJ05684_c13130.
N-Acetyl-L-citrulline <=> L-Citrulline. N-Acetyl-L-citrulline + H2O <=> Acetate + L-Citrulline (R09107, EC 3.5.1.16). Catalysed by acetylornithine deacetylase: SJ05684_b50160.
Anthraniloyl-CoA <=> 2-Methylquinolin-4-ol. Anthraniloyl-CoA + 2 Malonyl-CoA <=> 2-Methylquinolin-4-ol + 3 CO2 + 3 CoA (R12049, EC 2.3.1.-). Catalysed by acyl carrier protein: SJ05684_c07870.
Indoleglycerol phosphate <=> Indole. Indoleglycerol phosphate <=> Indole + D-Glyceraldehyde 3-phosphate (R02340, EC 4.2.1.20). Catalysed by tryptophan synthase alpha chain: SJ05684_c33990; tryptophan synthase beta chain: SJ05684_c33980.
Nitrogen <=> Ammonia. 16 ATP + Nitrogen + 8 Reduced ferredoxin + 8 H+ + 16 H2O <=> 16 Orthophosphate + 16 ADP + 8 Oxidized ferredoxin + 2 Ammonia + Hydrogen (R05185, EC 1.18.6.1). Catalysed by nitrogenase molybdenum-iron protein alpha chain: SJ05684_a39720, SJ05684_a40960; nitrogenase iron protein NifH: SJ05684_a39710, SJ05684_a40970; nitrogenase molybdenum-iron protein beta chain: SJ05684_a39730, SJ05684_a40950.
L-Gulonate <=> L-Gulono-1,4-lactone. L-Gulono-1,4-lactone + H2O <=> L-Gulonate (R02933, EC 3.1.1.17). Catalysed by gluconolactonase: SJ05684_b50180, SJ05684_b55990.
5,10-Methylenetetrahydrofolate <=> 5-Methyltetrahydrofolate. 5-Methyltetrahydrofolate + NAD+ <=> 5,10-Methylenetetrahydrofolate + NADH + H+ (R07168, EC 1.5.1.54). Catalysed by methylenetetrahydrofolate reductase (NADH): SJ05684_c19910, SJ05684_c22840.
Thiamine <=> Thiamin diphosphate. ATP + Thiamine <=> AMP + Thiamin diphosphate (R00619, EC 2.7.6.2). Catalysed by thiamine pyrophosphokinase: SJ05684_c32420.
L-Tryptophan <=> Tryptamine. L-Tryptophan <=> Tryptamine + CO2 (R00685, EC 4.1.1.105, 4.1.1.28). Catalysed by aromatic-L-amino-acid/L-tryptophan decarboxylase: SJ05684_b51230.
2-trans,6-trans-Farnesal <=> Farnesoic acid. 2-trans,6-trans-Farnesal + NAD+ + H2O <=> Farnesoic acid + NADH + H+ (R08146, EC 1.2.1.3). Catalysed by aldehyde dehydrogenase (NAD+): SJ05684_b46980, SJ05684_b49400, SJ05684_b54640, SJ05684_c25990.
Nicotinate <=> 6-Hydroxynicotinate. Nicotinate + H2O + 2 Ferricytochrome <=> 6-Hydroxynicotinate + 2 Ferrocytochrome + 2 H+ (R09473, EC 1.17.2.1). Catalysed by nicotinate dehydrogenase subunit A: SJ05684_b50560; nicotinate dehydrogenase subunit B: SJ05684_b50550.
Maleic acid <=> Fumarate (R01087, EC 5.2.1.1). Catalysed by maleate isomerase: SJ05684_b43210.
L-Threonine <=> 2-Oxobutanoate. L-Threonine <=> 2-Oxobutanoate + Ammonia (R00996, EC 4.3.1.19). Catalysed by threonine dehydratase: SJ05684_b43220, SJ05684_b53590, SJ05684_b57190, SJ05684_c14880.
S-Adenosyl-L-homocysteine <=> S-Ribosyl-L-homocysteine. S-Adenosyl-L-homocysteine + H2O <=> S-Ribosyl-L-homocysteine + Adenine (R00194, EC 3.2.2.9). Catalysed by adenosylhomocysteine nucleosidase: SJ05684_c36500.
7,8-Dihydroneopterin 3'-triphosphate <=> 6-Pyruvoyltetrahydropterin. 7,8-Dihydroneopterin 3'-triphosphate <=> 6-Pyruvoyltetrahydropterin + Triphosphate (R04286, EC 4.2.3.12). Catalysed by 6-pyruvoyltetrahydropterin/6-carboxytetrahydropterin synthase: SJ05684_b48400.
L-Tyrosine <=> Tyramine. L-Tyrosine <=> Tyramine + CO2 (R00736, EC 4.1.1.28). Catalysed by aromatic-L-amino-acid/L-tryptophan decarboxylase: SJ05684_b51230.
Ammonia <=> L-Glutamine. ATP + L-Glutamate + Ammonia <=> ADP + Orthophosphate + L-Glutamine (R00253, EC 6.3.1.2). Catalysed by glutamine synthetase: SJ05684_b44290, SJ05684_c02980, SJ05684_c14750, SJ05684_c23000.
Very-long-chain acyl-CoA <=> Very-long-chain alpha-carboxyacyl-CoA. ATP + Very-long-chain acyl-CoA + HCO3- <=> ADP + Orthophosphate + Very-long-chain alpha-carboxyacyl-CoA (R13256, EC 6.4.1.-). Catalysed by acetyl-CoA/propionyl-CoA/long-chain acyl-CoA carboxylase, biotin carboxylase, biotin carboxyl carrier protein: SJ05684_b56430.
(2R)-3-Sulfolactate <=> 3-Sulfopyruvate. (2R)-3-Sulfolactate + NAD+ <=> 3-Sulfopyruvate + NADH + H+ (R07136, EC 1.1.1.37). Catalysed by malate dehydrogenase: SJ05684_c31350.
3-Oxopropanoate <=> Acetyl-CoA. 3-Oxopropanoate + CoA + NAD+ <=> Acetyl-CoA + CO2 + NADH + H+ (R00705, EC 1.2.1.18, 1.2.1.27). Catalysed by malonate-semialdehyde dehydrogenase (acetylating) / methylmalonate-semialdehyde dehydrogenase: SJ05684_c03210.
3-Oxopropanoate <=> Acetyl-CoA. 3-Oxopropanoate + CoA + NADP+ <=> Acetyl-CoA + CO2 + NADPH + H+ (R00706, EC 1.2.1.18). Catalysed by malonate-semialdehyde dehydrogenase (acetylating) / methylmalonate-semialdehyde dehydrogenase: SJ05684_c03210.
3-Dehydrosphinganine <=> Sphinganine. Sphinganine + NADP+ <=> 3-Dehydrosphinganine + NADPH + H+ (R02978, EC 1.1.1.102). Catalysed by 3-dehydrosphinganine reductase: SJ05684_c01870.
2-Hydroxy-5-carboxymethylmuconate semialdehyde <=> 5-Carboxymethyl-2-hydroxymuconate. 2-Hydroxy-5-carboxymethylmuconate semialdehyde + NAD+ + H2O <=> 5-Carboxymethyl-2-hydroxymuconate + NADH + H+ (R04418, EC 1.2.1.60). Catalysed by 5-carboxymethyl-2-hydroxymuconic-semialdehyde dehydrogenase: SJ05684_b51250.
5-Carboxymethyl-2-hydroxymuconate <=> 5-Carboxy-2-oxohept-3-enedioate (R04379, EC 5.3.3.10). Catalysed by 5-carboxymethyl-2-hydroxymuconate isomerase: SJ05684_b51260, SJ05684_b53910.
Trimethylamine <=> 2-(Methylthio)ethanesulfonate. Trimethylamine + Coenzyme M <=> 2-(Methylthio)ethanesulfonate + Dimethylamine (R09124, EC 2.1.1.250). Catalysed by trimethylamine---corrinoid protein Co-methyltransferase: SJ05684_c04180, SJ05684_c15910, SJ05684_c19630, SJ05684_c23240.
D-Galacturonate <=> D-Tagaturonate (R01983, EC 5.3.1.12). Catalysed by glucuronate isomerase: SJ05684_b52180.
Acetoacetate <=> (R)-3-Hydroxybutanoate. (R)-3-Hydroxybutanoate + NAD+ <=> Acetoacetate + NADH + H+ (R01361, EC 1.1.1.30). Catalysed by 3-hydroxybutyrate dehydrogenase: SJ05684_b57920, SJ05684_c24660.
1-Dephospho-KDO2-lipid A <=> 1-PEtN-KDO2-lipid A. Phosphatidylethanolamine + 1-Dephospho-KDO2-lipid A <=> Diacylglycerol + 1-PEtN-KDO2-lipid A (R12202, EC 2.7.8.43). Catalysed by lipid A ethanolaminephosphotransferase: SJ05684_a37360, SJ05684_b51680.
Uracil <=> (Z)-3-Ureidoacrylate peracid. Uracil + Reduced FMN + Oxygen <=> (Z)-3-Ureidoacrylate peracid + FMN (R09936, EC 1.14.99.46). Catalysed by flavin reductase: SJ05684_b51270.
3-Aminopropanal <=> beta-Alanine. 3-Aminopropanal + NAD+ + H2O <=> beta-Alanine + NADH + H+ (R00904, EC 1.2.1.3). Catalysed by aldehyde dehydrogenase (NAD+): SJ05684_b46980, SJ05684_b49400, SJ05684_b54640, SJ05684_c25990.
8-Amino-7-(carboxyamino)nonanoate <=> Dethiobiotin. 8-Amino-7-(carboxyamino)nonanoate + ATP <=> Dethiobiotin + ADP + Orthophosphate (R12934, EC 6.3.3.3). Catalysed by dethiobiotin synthetase: SJ05684_b48620.
UDP-N-acetyl-alpha-D-glucosamine <=> UDP-N-acetyl-2-amino-2-deoxy-D-glucuronate. UDP-N-acetyl-alpha-D-glucosamine + 2 NAD+ + H2O <=> UDP-N-acetyl-2-amino-2-deoxy-D-glucuronate + 2 NADH + 2 H+ (R00421, EC 1.1.1.136). Catalysed by UDP-N-acetyl-D-glucosamine dehydrogenase: SJ05684_b46360.
GDP-4-dehydro-6-deoxy-D-mannose <=> GDP-4-amino-4,6-dideoxy-alpha-D-mannose. GDP-4-amino-4,6-dideoxy-alpha-D-mannose + 2-Oxoglutarate <=> GDP-4-dehydro-6-deoxy-D-mannose + L-Glutamate (R10460, EC 2.6.1.102). Catalysed by perosamine synthetase: SJ05684_b50060.
1D-myo-Inositol 3-phosphate <=> myo-Inositol. 1D-myo-Inositol 3-phosphate + H2O <=> myo-Inositol + Orthophosphate (R01187, EC 3.1.3.25). Catalysed by myo-inositol-1(or 4)-monophosphatase: SJ05684_b51180, SJ05684_c04070, SJ05684_c28000.
Agmatine <=> Putrescine. Agmatine + H2O <=> Putrescine + Urea (R01157, EC 3.5.3.11). Catalysed by agmatinase: SJ05684_c08960.
N4-Acetylaminobutanal <=> 4-Acetamidobutanoate. N4-Acetylaminobutanal + NAD+ + H2O <=> 4-Acetamidobutanoate + NADH + H+ (R05050, EC 1.2.1.3). Catalysed by aldehyde dehydrogenase (NAD+): SJ05684_b46980, SJ05684_b49400, SJ05684_b54640, SJ05684_c25990.
5-Hydroxy-L-tryptophan <=> Serotonin. 5-Hydroxy-L-tryptophan <=> Serotonin + CO2 (R02701, EC 4.1.1.28). Catalysed by aromatic-L-amino-acid/L-tryptophan decarboxylase: SJ05684_b51230.
3,4-Dihydroxy-L-phenylalanine <=> Dopamine. 3,4-Dihydroxy-L-phenylalanine <=> Dopamine + CO2 (R02080, EC 4.1.1.28). Catalysed by aromatic-L-amino-acid/L-tryptophan decarboxylase: SJ05684_b51230.
6-Phospho-D-gluconate <=> 2-Dehydro-3-deoxy-6-phospho-D-gluconate. 6-Phospho-D-gluconate <=> 2-Dehydro-3-deoxy-6-phospho-D-gluconate + H2O (R02036, EC 4.2.1.12). Catalysed by phosphogluconate dehydratase: SJ05684_c02930.
Sulfate <=> Adenylyl sulfate. ATP + Sulfate <=> Diphosphate + Adenylyl sulfate (R00529, EC 2.7.7.4). Catalysed by sulfate adenylyltransferase subunit 1: SJ05684_c05630; sulfate adenylyltransferase subunit 2: SJ05684_c05640.
3'-Phosphoadenylyl sulfate <=> Sulfite. Thioredoxin + 3'-Phosphoadenylyl sulfate <=> Thioredoxin disulfide + Sulfite + Adenosine 3',5'-bisphosphate (R02021, EC 1.8.4.8). Catalysed by phosphoadenosine phosphosulfate reductase: SJ05684_c05650.
Sulfite <=> Hydrogen sulfide. Hydrogen sulfide + 3 NADP+ + 3 H2O <=> Sulfite + 3 NADPH + 3 H+ (R00858, EC 1.8.1.2). Catalysed by sulfite reductase (NADPH) hemoprotein beta-component: SJ05684_c13150.
D-Galactose <=> alpha-D-Galactose (R10619, EC 5.1.3.3). Catalysed by aldose 1-epimerase: SJ05684_c31880.
1-Acyl-sn-glycerol 3-phosphate <=> Phosphatidate. Phosphatidate + CoA <=> 1-Acyl-sn-glycerol 3-phosphate + Acyl-CoA (R02241, EC 2.3.1.51). Catalysed by 1-acyl-sn-glycerol-3-phosphate acyltransferase: SJ05684_c26750.
(S)-1-Pyrroline-5-carboxylate <=> L-Proline. L-Proline + NAD+ <=> (S)-1-Pyrroline-5-carboxylate + NADH + H+ (R01248, EC 1.5.1.2). Catalysed by pyrroline-5-carboxylate reductase: SJ05684_b59270, SJ05684_c23800.
Prephenate <=> 3-(4-Hydroxyphenyl)pyruvate. Prephenate + NAD+ <=> 3-(4-Hydroxyphenyl)pyruvate + CO2 + NADH + H+ (R01728, EC 1.3.1.12). Catalysed by cyclohexadieny/prephenate dehydrogenase: SJ05684_c26780.
L-Arogenate <=> L-Phenylalanine. L-Arogenate <=> L-Phenylalanine + H2O + CO2 (R00691, EC 4.2.1.51). Catalysed by prephenate dehydratase: SJ05684_c35600.
UDP-glucose <=> UDP-6-sulfoquinovose. UDP-glucose + Sulfite <=> UDP-6-sulfoquinovose + H2O (R05775, EC 3.13.1.1). Catalysed by UDP-sulfoquinovose synthase: SJ05684_c27620.
N-Acetyl-D-glucosamine <=> N-Acetyl-D-glucosamine 6-phosphate. ATP + N-Acetyl-D-glucosamine <=> ADP + N-Acetyl-D-glucosamine 6-phosphate (R01201, EC 2.7.1.59). Catalysed by N-acetylglucosamine kinase: SJ05684_c35140.
Methanol <=> Formaldehyde. Methanol + 2 Ferricytochrome cL <=> Formaldehyde + 2 Ferrocytochrome cL + 2 H+ (R01146, EC 1.1.2.10). Catalysed by lanthanide-dependent methanol dehydrogenase: SJ05684_b47680, SJ05684_b58950.
UDP-glucuronate <=> UDP-D-galacturonate (R01385, EC 5.1.3.6). Catalysed by UDP-glucuronate 4-epimerase: SJ05684_c07210.
Hexadecanoic acid <=> Palmitoyl-CoA. ATP + Hexadecanoic acid + CoA <=> AMP + Palmitoyl-CoA + Diphosphate (R01280, EC 6.2.1.3). Catalysed by long-chain-fatty-acid---CoA ligase: SJ05684_c01030.
